A KEGG organism pathway
Organism: Pseudomonas putida BIRD-1 (Prokaryotes > Bacteria > other Gammaproteobacteria > Pseudomonas)
Derived from the reference map by orthology, which does not show that the pathway is active here.

[Reactions]
  di-trans,poly-cis-Undecaprenyl diphosphate => di-trans,poly-cis-Undecaprenyl phosphate. di-trans,poly-cis-Undecaprenyl diphosphate + H2O <=> di-trans,poly-cis-Undecaprenyl phosphate + Orthophosphate (R05627, EC 3.6.1.27). Catalysed by undecaprenyl-diphosphatase: PPUBIRD1_2873.
  N-Acetyl-alpha-D-glucosaminyl-diphospho-ditrans,octacis-undecaprenol + UDP-N-acetyl-D-mannosamine => N-Acetyl-beta-D-mannosaminyl-(1->4)-N-acetyl-alpha-D-glucosaminyl-diphospho-ditrans,octacis-undecaprenol. UDP-N-acetyl-D-mannosamine + N-Acetyl-alpha-D-glucosaminyl-diphospho-ditrans,octacis-undecaprenol <=> N-Acetyl-beta-D-mannosaminyl-(1->4)-N-acetyl-alpha-D-glucosaminyl-diphospho-ditrans,octacis-undecaprenol + UDP (R06129, EC 2.4.1.187). Catalysed by N-acetylglucosaminyldiphosphoundecaprenol N-acetyl-beta-D-mannosaminyltransferase: PPUBIRD1_2591.
  UDP-N-acetyl-alpha-D-glucosamine => UDP-2-acetamido-4-dehydro-2,6-dideoxyglucose. UDP-N-acetyl-alpha-D-glucosamine <=> UDP-2-acetamido-4-dehydro-2,6-dideoxyglucose + H2O (R10266, EC 4.2.1.135). Catalysed by UDP-N-acetylglucosamine 4,6-dehydratase: PPUBIRD1_3828.

[Compounds on the reference map, across all species]
UDP-N-acetyl-alpha-D-glucosamine; Choline; D-Alanine; CDP-choline; Phosphatidylglycerol; CDP-glycerol; Choline phosphate; 1,2-Diacyl-sn-glycerol; CDP-ribitol; di-trans,poly-cis-Undecaprenyl diphosphate; UDP-2-acetamido-4-dehydro-2,6-dideoxyglucose; di-trans,poly-cis-Undecaprenyl phosphate; N-Acetyl-beta-D-mannosaminyl-(1->4)-N-acetyl-alpha-D-glucosaminyl-diphospho-ditrans,octacis-undecaprenol; UDP-D-glucose; UDP-D-galactose; UDP-N-acetyl-D-glucosamine; UDP-N-acetyl-D-galactosamine; UDP-N-acetyl-D-mannosamine; beta-GlcNAc-P-undecaprenol; N-Acetyl-alpha-D-glucosaminyl-diphospho-ditrans,octacis-undecaprenol; 4-O-[(2R)-1-Glycerophospho]-N-acetyl-beta-D-mannosaminyl-(1->4)-N-acetyl-alpha-D-glucosaminyl-diphospho-ditrans,octacis-undecaprenol; PolyGroP-WTA; alpha-Glycosylated WTA; Und-PP-GlcNAc-ManNAc-GroP-RboP; PolyRboP-WTA; beta-Glycosylated WTA; (Ala)1 (Glc)1 (GlcNAc)1 (Gro)1 (ManNAc)1 (Rib-ol)2 (*)1 (P)3 (PP-Und)1; (GlcNAc)1 (Gro)2 (ManNAc)1 (P)2 (PP-Und)1; (GlcNAc)1 (Gro)2 (ManNAc)1 (Rib-ol)1 (*)1 (P)3 (PP-Und)1; alpha-O-GlcNAcylated WTA; (Ala)1 (GlcNAc)2 (Gro)2 (ManNAc)1 (Rib-ol)1 (*)1 (P)3 (PP-Und)1; beta-O-GlcNAcylated WTA; (Ala)1 (GlcNAc)2 (Gro)2 (ManNAc)1 (Rib-ol)1 (*)1 (P)3 (PP-Und)1; (GlcNAc)2 (Gro)2 (ManNAc)1 (Rib-ol)1 (*)1 (P)3 (PP-Und)1; (Ala)1 (GlcNAc)2 (Gro)2 (ManNAc)1 (Rib-ol)1 (*)1 (P)3 (PP-Und)1; (Ala)1 (Glc)1 (GlcNAc)1 (Gro)2 (ManNAc)1 (*)1 (P)2 (PP-Und)1; beta-Glc-DAG; Glc2-DAG; GroP-Glc2DAG; Polyglycerolphosphate lipoteichoic acid; (DAG)1 (Glc)2 (GlcNAc)1 (Gro)2 (*)1 (P)2; (Ala)1 (DAG)1 (Glc)2 (GlcNAc)1 (Gro)2 (*)1 (P)2; alpha-Glc-DAG; GalGlc-DAG; GroP-Gal-Glc-DAG; Polyglycerolphosphate lipoteichoic acid; Und-P-Gal; (DAG)1 (Gal)2 (Glc)1 (Gro)2 (*)1 (P)2; (Ala)1 (DAG)1 (Gal)2 (Glc)1 (Gro)2 (*)1 (P)2; UDP-AATGal; (FucNAc4N)1 (PP-Und)1; (FucNAc4N)1 (Glc)1 (PP-Und)1; (FucNAc4N)1 (Glc)1 (Rib-ol)1 (P)1 (PP-Und)1; (FucNAc4N)1 (GalNAc)1 (Glc)1 (Rib-ol)1 (P)1 (PP-Und)1; (FucNAc4N)1 (GalNAc)2 (Glc)1 (Rib-ol)1 (P)1 (PP-Und)1; (Cho)1 (FucNAc4N)1 (GalNAc)2 (Glc)1 (Rib-ol)1 (P)2 (PP-Und)1; (Cho)2 (FucNAc4N)1 (GalNAc)2 (Glc)1 (Rib-ol)1 (P)3 (PP-Und)1; (Cho)4 (FucNAc4N)2 (GalNAc)4 (Glc)2 (Rib-ol)2 (*)1 (P)6 (PP-Und)1; (Cho)4 (DAG)1 (FucNAc4N)2 (GalNAc)4 (Glc)3 (Rib-ol)2 (*)1 (P)6

The pathway described above: Teichoic acid biosynthesis - Pseudomonas putida BIRD-1
KEGG pathway ppb00552
Class: Metabolism > Glycan biosynthesis and metabolism

Teichoic acids (TAs) are a class of cell surface glycopolymers found in the cell wall of Gram-positive bacteria. They are anionic polymers consisting of glycerol phosphate (GroP) or ribitol phosphate (RboP) repeat units linked by phosphodiester bonds. There are two types of teichoic acids: wall teichoic acid (WTA), which is attached to peptidoglycan by a disaccharide linkage unit, and lipoteichoic acid (LTA), which is attached to the plasma membrane by the Glc-DAG anchor. The repat units of both WTA and LTA may further be modified by glycosyl residues and/or D-alanine esters, generating structural variations.

[Related pathways]
  Glycerolipid metabolism; Terpenoid backbone biosynthesis
